One subsystem of Path2Models BMID000000141720, a genome-scale metabolic model of Pseudoalteromonas atlantica (strain T6c / ATCC BAA-1087): 6 reactions and 5 genes.
The model assigns no subsystems; reactions are grouped by the KEGG pathway of their KEGG reaction, so a group may be only a fragment of its pathway. Arrows are two-way because the pipeline did not curate directions.

1. salicylate,NADH:oxygen oxidoreductase (1-hydroxylating, decarboxylating), EC 1.14.13.1
   2 H(+) + NADH(2-) + salicylate + dioxygen <-> CO(2) + catechol + H2O + NAD(+)  (intracellular)
   Genes: Patl_3662

2. salicylate,NADH:oxygen oxidoreductase (1-hydroxylating,decarboxylating), EC 1.14.13.1
   H(+) + H(+) + NADH(2-) + dioxygen + 3-methylsalicylate <-> 3-methylcatechol + CO(2) + H2O + NAD(+)  (intracellular)
   Genes: Patl_3662

3. salicylate,NADH:oxygen oxidoreductase (1-hydroxylating,decarboxylating), EC 1.14.13.1
   H(+) + H(+) + NADH(2-) + dioxygen + 4-Hydroxymethylsalicylate <-> 4-Hydroxymethylcatechol + CO(2) + H2O + NAD(+)  (intracellular)
   Genes: Patl_3662

4. salicylate,NADH:oxygen oxidoreductase (1-hydroxylating,decarboxylating), EC 1.14.13.1
   2 H(+) + NADH(2-) + dioxygen + 4-methylsalicylate <-> CO(2) + H2O + NAD(+) + 4-methylcatechol  (intracellular)
   Genes: Patl_3662

5. 1-hydroxymethylnaphthalene:NAD+ oxidoreductase, EC 1.1.1.1
   H(+) + NADH(2-) + 1-naphthaldehyde <-> (1-naphthyl)methanol + NAD(+)  (intracellular)
   Genes: Patl_0425 or Patl_1438 or Patl_1481 or Patl_1829

6. (2-naphthyl)methanol:NAD+ oxidoreductase, EC 1.1.1.1, 1.1.1.90
   H(+) + NADH(2-) + 2-naphthaldehyde <-> (2-naphthyl)methanol + NAD(+)  (intracellular)
   Genes: Patl_0425 or Patl_1438 or Patl_1481 or Patl_1829

Subsystem: Naphthalene degradation